Sulfur metabolism - Synechococcus sp. LA31
KEGG pathway synl00920
Organism: Synechococcus sp. LA31 (Prokaryotes > Bacteria > Cyanobacteriota > Synechococcus)
Genes are placed on KEGG's reference pathway by orthology. The organism may not use every step.
Only part of this genome's gene assignments is listed here.
Class: Metabolism > Energy metabolism

Assimilatory sulfate reduction, sulfate => H2S (module M00176, complete in this genome)
(1) Sulfate <=> Adenylyl sulfate. ATP + Sulfate <=> Diphosphate + Adenylyl sulfate (R00529, EC 2.7.7.4). Catalysed by sulfate adenylyltransferase: sat (KJJ24_10115).
(2) Adenylyl sulfate => 3'-Phosphoadenylyl sulfate. ATP + Adenylyl sulfate <=> ADP + 3'-Phosphoadenylyl sulfate (R00509, EC 2.7.1.25). Catalysed by adenylylsulfate kinase: cysC (KJJ24_13210).
(3) 3'-Phosphoadenylyl sulfate => Sulfite. Thioredoxin + 3'-Phosphoadenylyl sulfate <=> Thioredoxin disulfide + Sulfite + Adenosine 3',5'-bisphosphate (R02021, EC 1.8.4.8). Catalysed by phosphoadenosine phosphosulfate reductase: KJJ24_08805.
(4) Sulfite <=> Hydrogen sulfide. Hydrogen sulfide + 6 Oxidized ferredoxin + 3 H2O <=> Sulfite + 6 Reduced ferredoxin + 6 H+ (R00859, EC 1.8.7.1). Catalysed by sulfite reductase (ferredoxin): sir (KJJ24_03840).

Cysteine biosynthesis, serine => cysteine (module M00021, complete in this genome)
(1) L-Serine => O-Acetyl-L-serine. L-Serine + Acetyl-CoA <=> O-Acetyl-L-serine + CoA (R00586, EC 2.3.1.30). Catalysed by serine O-acetyltransferase: cysE (KJJ24_11265).
(2) O-Acetyl-L-serine + Hydrogen sulfide => L-Cysteine. O-Acetyl-L-serine + Hydrogen sulfide <=> L-Cysteine + Acetate (R00897, EC 2.5.1.47). Catalysed by cysteine synthase: cysK (KJJ24_05740), KJJ24_11080.

Further reactions
* Sulfate <=> Adenylyl sulfate. ADP + Sulfate <=> Orthophosphate + Adenylyl sulfate (R00530, EC 2.7.7.5). Catalysed by sulfate adenylyltransferase (ADP) / ATP adenylyltransferase: KJJ24_04270.
* 3'-Phosphoadenylyl sulfate => Adenylyl sulfate. 3'-Phosphoadenylyl sulfate + H2O <=> Adenylyl sulfate + Orthophosphate (R00508, EC 3.1.3.7). Catalysed by 3'(2'), 5'-bisphosphate nucleotidase: KJJ24_08275.
* Hydrogen sulfide => Polysulfide. n Hydrogen sulfide + n Quinone <=> Polysulfide + n Hydroquinone (R10152, EC 1.8.5.4). Catalysed by sulfide:quinone oxidoreductase: KJJ24_05785.

Modules complete in this genome
* Cysteine biosynthesis, serine => cysteine (M00021)
* Assimilatory sulfate reduction, sulfate => H2S (M00176)
